One subsystem of Path2Models BMID000000140311, a genome-scale metabolic model of Methanothermus fervidus (strain ATCC 43054 / DSM 2088 / JCM 10308 / V24 S): 14 reactions and 21 genes.
The model assigns no subsystems; reactions are grouped by the KEGG pathway of their KEGG reaction, so a group may be only a fragment of its pathway. Arrows are two-way because the pipeline did not curate directions.

1. CTP:riboflavin 5'-phosphotransferase, EC 2.7.1.161
   H(+) + CDP + flavin mononucleotide <=> riboflavin + CTP(3-)  (intracellular)
   Genes: MFER_RS01730 [Mfer_0343] or MetaCyc_GC24_356_MONOMER
   KEGG R08574

2. 6,7-Dimethyl-8-(1-D-ribityl)lumazine:6,7-dimethyl-8-(1-D-ribityl)lumazine 2,3-butanediyltransferase, EC 2.5.1.9
   H(+) + riboflavin + 5-amino-6-(D-ribitylamino)uracil <=> H(+) + 2 6,7-dimethyl-8-(1-D-ribityl)lumazine  (intracellular)
   Genes: ribC [Mfer_0200] or MetaCyc_GC24_211_MONOMER or MetaCyc_GC24_610_MONOMER
   KEGG R00066

3. 5-amino-6-(D-ribitylamino)uracil butanedionetransferase, EC 2.5.1.78, 2.5.1.9
   H(+) + 6,7-dimethyl-8-(1-D-ribityl)lumazine + 2 H2O + phosphate <=> H(+) + 1-deoxy-L-glycero-tetrulose 4-phosphate + 5-amino-6-(D-ribitylamino)uracil  (intracellular)
   Genes: ribH [Mfer_0587] or MetaCyc_GC24_610_MONOMER
   KEGG R04457

4. R07280, EC 3.1.3.-
   5-amino-6-(D-ribitylamino)uracil + phosphate <=> 5-amino-6-(5-phospho-D-ribitylamino)uracil + H2O  (intracellular)
   KEGG R07280

5. 5-amino-6-(5-phosphoribitylamino)uracil:NADP+ 1'-oxidoreductase, EC 1.1.1.193
   H(+) + 5-amino-6-(5-phospho-D-ribosylamino)uracil + NADPH <=> 5-amino-6-(5-phospho-D-ribitylamino)uracil + NADP(+)  (intracellular)
   Genes: MetaCyc_GC24_620_MONOMER
   KEGG R03458

6. 2,5-diamino-6-(5-phospho-D-ribitylamino)pyrimidin-4(3H)-one:NADP+ 1'-oxidoreductase, EC 1.1.1.302
   H(+) + NADPH + 2,5-diamino-4-hydroxy-6-(5-phosphonatoribosylamino)pyrimidine(3-) <=> 2,5-diamino-6-(1-D-ribitylamino)pyrimidin-4(3H)-one 5'-phosphate + NADP(+)  (intracellular)
   Genes: MFER_RS03025 [Mfer_0597]
   KEGG R09376

7. 2,5-diamino-6-(5-phospho-D-ribitylamino)pyrimidin-4(3H)-one:NAD+ 1'-oxidoreductase, EC 1.1.1.302
   H(+) + NADH(2-) + 2,5-diamino-4-hydroxy-6-(5-phosphonatoribosylamino)pyrimidine(3-) <=> 2,5-diamino-6-(1-D-ribitylamino)pyrimidin-4(3H)-one 5'-phosphate + NAD(+)  (intracellular)
   Genes: MFER_RS03025 [Mfer_0597]
   KEGG R09375

8. FMNH2:NADP+ oxidoreductase, EC 1.5.1.-, 1.5.1.29, 1.5.1.38, 1.5.1.39
   2 H(+) + flavin mononucleotide + NADPH <=> FMNH2 + NADP(+)  (intracellular)
   Genes: MetaCyc_GC24_210_MONOMER or MetaCyc_GC24_596_MONOMER
   KEGG R05706

9. D-ribulose 5-phosphate formate-lyase (L-3,4-dihydroxybutan-2-one 4-phosphate-forming), EC 4.1.99.12
   H(+) + 1-deoxy-L-glycero-tetrulose 4-phosphate + formate <=> D-ribulose 5-phosphate(2-)  (intracellular)
   Genes: ribB [Mfer_0344] or MetaCyc_GC24_357_MONOMER
   KEGG R07281

10. ATP:riboflavin 5'-phosphotransferase, EC 2.7.1.26
   H(+) + flavin mononucleotide + ADP <=> riboflavin + ATP  (intracellular)
   Genes: MFER_RS01730 [Mfer_0343]
   KEGG R00549

11. GTP 8,9-hydrolase (phosphate-forming), EC 3.5.4.29
   3 H2O + GTP <=> 2 H(+) + 2-amino-5-formylamino-6-(1-D-ribosylamino)pyrimidin-4(3H)-one 5'-phosphate + 2 phosphate  (intracellular)
   Genes: MFER_RS01615 [Mfer_0318] or MetaCyc_GC24_412_MONOMER or MetaCyc_GC24_713_MONOMER or MetaCyc_GC24_1206_MONOMER or MetaCyc_GC24_331_MONOMER
   KEGG R07306

12. 2-amino-5-formylamino-6-(5-phospho-D-ribosylamino)pyrimidin-4(3H)-one amidohydrolase, EC 3.5.1.102
   H2O + 2-amino-5-formylamino-6-(1-D-ribosylamino)pyrimidin-4(3H)-one 5'-phosphate <=> H(+) + formate + 2,5-diamino-4-hydroxy-6-(5-phosphonatoribosylamino)pyrimidine(3-)  (intracellular)
   Genes: arfB [Mfer_1218] or MetaCyc_GC24_1265_MONOMER
   KEGG R09374

13. GTP 7,8-8,9-dihydrolase (diphosphate-forming), EC 3.5.4.25
   3 H2O + GTP <=> 2 H(+) + diphosphate(3-) + formate + 2,5-diamino-4-hydroxy-6-(5-phosphonatoribosylamino)pyrimidine(3-)  (intracellular)
   Genes: MetaCyc_GC24_412_MONOMER or MetaCyc_GC24_713_MONOMER or MetaCyc_GC24_1206_MONOMER
   KEGG R00425

14. ATP:FMN adenylyltransferase, EC 2.7.7.2
   H(+) + ATP + flavin mononucleotide <=> diphosphate(3-) + FAD  (intracellular)
   Genes: MFER_RS06015 [Mfer_1172] or MetaCyc_GC24_1218_MONOMER
   KEGG R00161

Subsystem: Riboflavin metabolism